Pathway: Biosynthesis of nucleotide sugars - Providencia lanzhouensis
KEGG pathway plaz01250
Organism: Providencia lanzhouensis (Prokaryotes > Bacteria > Enterobacteria > Providencia)
The steps and any description are KEGG's general ones. This genome's genes are matched to them by orthology.
Class: Pathway map

[UDP-MurNAc biosynthesis, Fru-6P => UDP-MurNAc (module M00995, complete in this genome)]
1. D-Fructose 6-phosphate => D-Glucosamine 6-phosphate. L-Glutamine + D-Fructose 6-phosphate <=> L-Glutamate + D-Glucosamine 6-phosphate (R00768, EC 2.6.1.16). Catalysed by glutamine---fructose-6-phosphate transaminase (isomerizing): glmS (ACIH2S_00205).
2. D-Glucosamine 6-phosphate => alpha-D-Glucosamine 1-phosphate. alpha-D-Glucosamine 1-phosphate <=> D-Glucosamine 6-phosphate (R02060, EC 5.4.2.10). Catalysed by phosphoglucosamine mutase: glmM (ACIH2S_17820).
3. alpha-D-Glucosamine 1-phosphate => N-Acetyl-alpha-D-glucosamine 1-phosphate. Acetyl-CoA + alpha-D-Glucosamine 1-phosphate <=> CoA + N-Acetyl-alpha-D-glucosamine 1-phosphate (R05332, EC 2.3.1.157). Catalysed by bifunctional UDP-N-acetylglucosamine pyrophosphorylase / glucosamine-1-phosphate N-acetyltransferase: glmU (ACIH2S_00210).
4. N-Acetyl-alpha-D-glucosamine 1-phosphate => UDP-N-acetyl-alpha-D-glucosamine. UTP + N-Acetyl-alpha-D-glucosamine 1-phosphate <=> Diphosphate + UDP-N-acetyl-alpha-D-glucosamine (R00416, EC 2.7.7.23). Catalysed by bifunctional UDP-N-acetylglucosamine pyrophosphorylase / glucosamine-1-phosphate N-acetyltransferase: glmU.
5. UDP-N-acetyl-alpha-D-glucosamine => UDP-N-acetyl-3-(1-carboxyvinyl)-D-glucosamine. Phosphoenolpyruvate + UDP-N-acetyl-alpha-D-glucosamine <=> UDP-N-acetyl-3-(1-carboxyvinyl)-D-glucosamine + Orthophosphate (R00660, EC 2.5.1.7). Catalysed by UDP-N-acetylglucosamine 1-carboxyvinyltransferase: murA (ACIH2S_16180).
6. UDP-N-acetyl-3-(1-carboxyvinyl)-D-glucosamine => UDP-N-acetylmuramate. UDP-N-acetylmuramate + NAD+ <=> UDP-N-acetyl-3-(1-carboxyvinyl)-D-glucosamine + NADH + H+ (R03191, EC 1.3.1.98). Catalysed by UDP-N-acetylmuramate dehydrogenase: murB (ACIH2S_18735). Alternatively: UDP-N-acetylmuramate + NADP+ <=> UDP-N-acetyl-3-(1-carboxyvinyl)-D-glucosamine + NADPH + H+ (R03192, EC 1.3.1.98). Catalysed by UDP-N-acetylmuramate dehydrogenase: murB.

[ADP-LDmanHep biosynthesis, sedoheptulose-7P => ADP-LDmanHep (module M00064, complete in this genome)]
1. Sedoheptulose 7-phosphate <=> D-glycero-beta-D-manno-Heptose 7-phosphate (R05645, EC 5.3.1.28). Catalysed by D-sedoheptulose 7-phosphate isomerase: lpcA (ACIH2S_04640).
2. D-glycero-beta-D-manno-Heptose 7-phosphate => D-glycero-beta-D-manno-Heptose 1,7-bisphosphate. ATP + D-glycero-beta-D-manno-Heptose 7-phosphate <=> ADP + D-glycero-beta-D-manno-Heptose 1,7-bisphosphate (R05646, EC 2.7.1.167). Catalysed by D-beta-D-heptose 7-phosphate kinase / D-beta-D-heptose 1-phosphate adenosyltransferase: hldE (ACIH2S_15755).
3. D-glycero-beta-D-manno-Heptose 1,7-bisphosphate => D-glycero-beta-D-manno-Heptose 1-phosphate. D-glycero-beta-D-manno-Heptose 1,7-bisphosphate + H2O <=> D-glycero-beta-D-manno-Heptose 1-phosphate + Orthophosphate (R05647, EC 3.1.3.82). Catalysed by D-glycero-D-manno-heptose 1,7-bisphosphate phosphatase: gmhB (ACIH2S_15270).
4. D-glycero-beta-D-manno-Heptose 1-phosphate => ADP-D-glycero-beta-D-manno-heptose. ATP + D-glycero-beta-D-manno-Heptose 1-phosphate <=> Diphosphate + ADP-D-glycero-beta-D-manno-heptose (R05644, EC 2.7.7.70). Catalysed by D-beta-D-heptose 7-phosphate kinase / D-beta-D-heptose 1-phosphate adenosyltransferase: hldE.
5. ADP-D-glycero-beta-D-manno-heptose <=> ADP-L-glycero-beta-D-manno-heptose (R05176, EC 5.1.3.20). Catalysed by ADP-L-glycero-D-manno-heptose 6-epimerase: rfaD (ACIH2S_19130).

[CMP-KDO biosynthesis, ribulose-5P => CMP-KDO (module M00063, complete in this genome)]
1. D-Ribulose 5-phosphate => D-Arabinose 5-phosphate. D-Arabinose 5-phosphate <=> D-Ribulose 5-phosphate (R01530, EC 5.3.1.13). Catalysed by arabinose-5-phosphate isomerase: kdsD (ACIH2S_16215).
2. D-Arabinose 5-phosphate => 3-Deoxy-D-manno-octulosonate 8-phosphate. 3-Deoxy-D-manno-octulosonate 8-phosphate + Orthophosphate <=> Phosphoenolpyruvate + D-Arabinose 5-phosphate + H2O (R03254, EC 2.5.1.55). Catalysed by 2-dehydro-3-deoxyphosphooctonate aldolase (KDO 8-P synthase): kdsA (ACIH2S_08720).
3. 3-Deoxy-D-manno-octulosonate 8-phosphate => 3-Deoxy-D-manno-octulosonate. 3-Deoxy-D-manno-octulosonate 8-phosphate + H2O <=> 3-Deoxy-D-manno-octulosonate + Orthophosphate (R03350, EC 3.1.3.45). Catalysed by 3-deoxy-D-manno-octulosonate 8-phosphate phosphatase (KDO 8-P phosphatase): kdsC (ACIH2S_16220).
4. 3-Deoxy-D-manno-octulosonate => CMP-3-deoxy-D-manno-octulosonate. CTP + 3-Deoxy-D-manno-octulosonate <=> Diphosphate + CMP-3-deoxy-D-manno-octulosonate (R03351, EC 2.7.7.38). Catalysed by 3-deoxy-manno-octulosonate cytidylyltransferase (CMP-KDO synthetase): kdsB (ACIH2S_06485).

[Und-P-alpha-L-Ara4N biosynthesis, UDP-Glc => UDP-L-Ara4FN => Und-P-alpha-L-Ara4N (module M00761, complete in this genome)]
1. UDP-glucose => UDP-glucuronate. UDP-glucose + H2O + 2 NAD+ <=> UDP-glucuronate + 2 NADH + 2 H+ (R00286, EC 1.1.1.22). Catalysed by UDPglucose 6-dehydrogenase: ACIH2S_19255.
2. UDP-glucuronate => UDP-L-Ara4O. UDP-glucuronate + NAD+ <=> UDP-L-Ara4O + CO2 + NADH + H+ (R07658, EC 1.1.1.305). Catalysed by UDP-4-amino-4-deoxy-L-arabinose formyltransferase / UDP-glucuronic acid dehydrogenase (UDP-4-keto-hexauronic acid decarboxylating): arnA (ACIH2S_08095).
3. UDP-L-Ara4O => UDP-L-Ara4N. UDP-L-Ara4O + L-Glutamate <=> UDP-L-Ara4N + 2-Oxoglutarate (R07659, EC 2.6.1.87). Catalysed by UDP-4-amino-4-deoxy-L-arabinose-oxoglutarate aminotransferase: arnB (ACIH2S_08085).
4. UDP-L-Ara4N => UDP-L-Ara4FN. 10-Formyltetrahydrofolate + UDP-L-Ara4N <=> Tetrahydrofolate + UDP-L-Ara4FN (R07660, EC 2.1.2.13). Catalysed by UDP-4-amino-4-deoxy-L-arabinose formyltransferase / UDP-glucuronic acid dehydrogenase (UDP-4-keto-hexauronic acid decarboxylating): arnA.
5. UDP-L-Ara4FN => Undecaprenyl phosphate alpha-L-Ara4FN. UDP-L-Ara4FN + di-trans,poly-cis-Undecaprenyl phosphate <=> Undecaprenyl phosphate alpha-L-Ara4FN + UDP (R07661, EC 2.4.2.53). Catalysed by undecaprenyl-phosphate 4-deoxy-4-formamido-L-arabinose transferase: arnC (ACIH2S_08090).
6. Undecaprenyl phosphate alpha-L-Ara4FN => Undecaprenyl phosphate alpha-L-Ara4N. Undecaprenyl phosphate alpha-L-Ara4FN + H2O <=> Undecaprenyl phosphate alpha-L-Ara4N + Formate (R07662, EC 3.5.1.-). Catalysed by undecaprenyl phosphate-alpha-L-ara4FN deformylase: arnD (ACIH2S_08100).

[dTDP-D-Fuc4NAc biosynthesis, Glc-1P => dTDP-D-Fuc4NAc (module M01025, complete in this genome)]
1. D-Glucose 1-phosphate => dTDP-glucose. dTTP + D-Glucose 1-phosphate <=> Diphosphate + dTDP-glucose (R02328, EC 2.7.7.24). Catalysed by glucose-1-phosphate thymidylyltransferase: rfbA (ACIH2S_18345).
2. dTDP-glucose => dTDP-4-oxo-6-deoxy-D-glucose. dTDP-glucose <=> dTDP-4-oxo-6-deoxy-D-glucose + H2O (R06513, EC 4.2.1.46). Catalysed by dTDP-glucose 4,6-dehydratase: rffG (ACIH2S_18350).
3. dTDP-4-oxo-6-deoxy-D-glucose => dTDP-4-amino-4,6-dideoxy-D-galactose. dTDP-4-amino-4,6-dideoxy-D-galactose + 2-Oxoglutarate <=> dTDP-4-oxo-6-deoxy-D-glucose + L-Glutamate (R04438, EC 2.6.1.59). Catalysed by dTDP-4-amino-4,6-dideoxygalactose transaminase: rffA (ACIH2S_18335).
4. dTDP-4-amino-4,6-dideoxy-D-galactose => dTDP-4-acetamido-4,6-dideoxy-alpha-D-galactose. Acetyl-CoA + dTDP-4-amino-4,6-dideoxy-D-galactose <=> CoA + dTDP-4-acetamido-4,6-dideoxy-alpha-D-galactose (R10142, EC 2.3.1.210). Catalysed by dTDP-4-amino-4,6-dideoxy-D-galactose acyltransferase: rffC (ACIH2S_18340).

[UDP-ManNAcA biosynthesis, UDP-GlcNAc => UDP-ManNAcA (module M01014, complete in this genome)]
1. UDP-N-acetyl-alpha-D-glucosamine <=> UDP-N-acetyl-D-mannosamine (R00420, EC 5.1.3.14). Catalysed by UDP-N-acetylglucosamine 2-epimerase (non-hydrolysing): wecB (ACIH2S_18360).
2. UDP-N-acetyl-D-mannosamine => UDP-N-acetyl-D-mannosaminouronate. UDP-N-acetyl-D-mannosamine + 2 NAD+ + H2O <=> UDP-N-acetyl-D-mannosaminouronate + 2 NADH + 2 H+ (R03317, EC 1.1.1.336). Catalysed by UDP-N-acetyl-D-mannosaminuronic acid dehydrogenase: wecC (ACIH2S_18355).

[UDP-Glc biosynthesis, Glc => UDP-Glc (module M00549, partly present)]
1. alpha-D-Glucose => alpha-D-Glucose 6-phosphate. Reaction R01786 or R02189. No gene is listed for this step.
2. alpha-D-Glucose 6-phosphate => D-Glucose 1-phosphate. D-Glucose 1-phosphate <=> alpha-D-Glucose 6-phosphate (R00959, EC 5.4.2.2). Catalysed by phosphoglucomutase: pgm (ACIH2S_06430).
3. D-Glucose 1-phosphate => UDP-glucose. UTP + D-Glucose 1-phosphate <=> Diphosphate + UDP-glucose (R00289, EC 2.7.7.9). Catalysed by UTP--glucose-1-phosphate uridylyltransferase: galU (ACIH2S_10025).

[GDP-DDmanHep biosynthesis, sedoheptulose-7P => GDP-DDmanHep (module M01028, partly present)]
1. Sedoheptulose 7-phosphate <=> D-glycero-alpha-D-manno-Heptose 7-phosphate (R09769, EC 5.3.1.28). Catalysed by D-sedoheptulose 7-phosphate isomerase: lpcA.
2. D-glycero-alpha-D-manno-Heptose 7-phosphate => D-glycero-alpha-D-manno-Heptose 1,7-bisphosphate. Reaction R09770. No gene is listed for this step.
3. D-glycero-alpha-D-manno-Heptose 1,7-bisphosphate => D-glycero-alpha-D-manno-Heptose 1-phosphate. D-glycero-alpha-D-manno-Heptose 1,7-bisphosphate + H2O <=> D-glycero-alpha-D-manno-Heptose 1-phosphate + Orthophosphate (R09771, EC 3.1.3.83). Catalysed by D-glycero-D-manno-heptose 1,7-bisphosphate phosphatase: gmhB.
4. D-glycero-alpha-D-manno-Heptose 1-phosphate => GDP-D-glycero-alpha-D-manno-heptose. Reaction R09772. No gene is listed for this step.

[Further reactions]
- D-Fructose 6-phosphate <=> D-Mannose 6-phosphate. D-Mannose 6-phosphate <=> D-Fructose 6-phosphate (R00772, EC 5.3.1.8). Catalysed by mannose-6-phosphate isomerase: manA (ACIH2S_09715).
- 1,6-Anhydro-N-acetyl-beta-muramate => N-Acetylmuramic acid 6-phosphate. ATP + 1,6-Anhydro-N-acetyl-beta-muramate + H2O <=> ADP + N-Acetylmuramic acid 6-phosphate (R12755, EC 2.7.1.170). Catalysed by anhydro-N-acetylmuramic acid kinase: anmK (ACIH2S_08310).
- UDP-glucuronate <=> UDP-D-galacturonate (R01385, EC 5.1.3.6). Catalysed by UDP-glucuronate 4-epimerase: ACIH2S_19260.
- UDP-glucose <=> UDP-alpha-D-galactose (R00291, EC 5.1.3.2). Catalysed by UDP-glucose 4-epimerase: galE (ACIH2S_19055).
- D-Glucose 1-phosphate => ADP-glucose. ATP + D-Glucose 1-phosphate <=> Diphosphate + ADP-glucose (R00948, EC 2.7.7.27). Catalysed by glucose-1-phosphate adenylyltransferase: glgC (ACIH2S_17165).
- alpha-D-Glucose 6-phosphate <=> D-Fructose 6-phosphate (R13199, EC 5.3.1.9). Catalysed by glucose-6-phosphate isomerase: pgi (ACIH2S_02045).
- D-Fructose => D-Fructose 6-phosphate. ATP + D-Fructose <=> ADP + D-Fructose 6-phosphate (R00760, EC 2.7.1.4). Catalysed by fructokinase: mak (ACIH2S_03735), ACIH2S_16860.

[Modules complete in this genome]
- CMP-KDO biosynthesis, ribulose-5P => CMP-KDO (M00063)
- ADP-LDmanHep biosynthesis, sedoheptulose-7P => ADP-LDmanHep (M00064)
- Und-P-alpha-L-Ara4N biosynthesis, UDP-Glc => UDP-L-Ara4FN => Und-P-alpha-L-Ara4N (M00761)
- UDP-GlcNAc biosynthesis, prokaryotes, Fru-6P => UDP-GlcNAc (M00909)
- UDP-MurNAc biosynthesis, Fru-6P => UDP-MurNAc (M00995)
- UDP-GlcA/GalA biosynthesis, UDP-Glc => UDP-GlcA => UDP-GalA (M00999)
- UDP-ManNAcA biosynthesis, UDP-GlcNAc => UDP-ManNAcA (M01014)
- dTDP-D-Fuc4NAc biosynthesis, Glc-1P => dTDP-D-Fuc4NAc (M01025)
